Peptidoglycan biosynthesis in Desulfarculus baarsii DSM 2075
Subsystem of KBase model GCF_000143965.1, a genome-scale metabolic model of Desulfarculus baarsii DSM 2075. It holds 7 reactions and 4 genes.
The model file names no subsystems; reactions are grouped by the subsystem or pathway that their identifiers have in BiGG, VMH, KEGG or MetaCyc, so a group may be only a fragment of its pathway.

reaction | equation | compartment | EC | gene rule | PMID
Undecaprenyl-diphosphate phosphohydrolase | H2O + Bactoprenyl diphosphate → Phosphate + 2 H+ + Undecaprenylphosphate | cytosol | 3.6.1.27 | DEBA_RS13440 | -
UDPMurAc(oyl-L-Ala-D-gamma-Glu-L-Lys-D-Ala-D-Ala):undecaprenyl-phosphate phospho-N-acetylmuramoyl-pentapeptide-transferase | Undecaprenylphosphate + UDPMurAc(oyl-L-Ala-D-gamma-Glu-L-Lys-D-Ala-D-Ala) ⇌ UMP + MurAc(oyl-L-Ala-D-gamma-Glu-L-Lys-D-Ala-D-Ala)-diphospho- undecaprenol | cytosol | 2.7.8.13 | DEBA_RS13890 | -
UDP-N-acetylmuramoyl-L-alanyl-gamma-D-glutamyl-meso-2,6-diaminopimeloyl-D-alanyl-D-alanine:undecaprenyl-phosphate phospho-N-acetylmuramoyl-pentapeptide-transferase | Undecaprenylphosphate + UDP-N-acetylmuramoyl-L-alanyl-D-glutamyl-6-carboxy-L-lysyl-D-alanyl- D-alanine ⇌ UMP + Undecaprenyl-diphospho-N-acetylmuramoyl-L-alanyl-D-glutamyl-meso-2-6-diaminopimeloyl-D-alanyl-D-alanine | cytosol | 2.7.8.13 | DEBA_RS13890 | -
UDP-N-acetyl-D-glucosamine:undecaprenyl-diphospho-N-acetylmuramoyl-L-alanyl-gamma-D-glutamyl-meso-2,6-diaminopimeloyl-D-alanyl-D-alanine 4-beta-N-acetylglucosaminlytransferase | UDP-N-acetylglucosamine + Undecaprenyl-diphospho-N-acetylmuramoyl-L-alanyl-D-glutamyl-meso-2-6-diaminopimeloyl-D-alanyl-D-alanine ⇌ UDP + Undecaprenyl-diphospho-N-acetylmuramoyl--N-acetylglucosamine-L-ala-D-glu-meso-2-6-diaminopimeloyl-D-ala-D-ala | cytosol | 2.4.1.227 | DEBA_RS13905 | -
Undecaprenyl-diphospho-N-acetylmuramoyl-(N-acetylglucosamine)- | ATP + NH3 + Undecaprenyl-diphospho-N-acetylmuramoyl--N-acetylglucosamine-L-ala-D-glu-meso-2-6-diaminopimeloyl-D-ala-D-ala → ADP + Phosphate + H+ + Undecaprenyl-diphospho-N-acetylmuramoyl-(N-acetylglucosamine)-L-alanyl-D-glutaminyl-meso-2,6-diaminopimeloyl-D-alanyl-D-alanine | cytosol | 6.3.1.2 | DEBA_RS05720 | -
UDP-N-acetyl-D-glucosamine:N-acetyl-alpha-D-muramyl(oyl-L-Ala-gamma-D-Glu-L-Lys-D-Ala-D-Ala)-diphosphoundecaprenol 4-beta-N-acetylglucosaminlytransferase | UDP-N-acetylglucosamine + MurAc(oyl-L-Ala-D-gamma-Glu-L-Lys-D-Ala-D-Ala)-diphospho- undecaprenol ⇌ UDP + Undecaprenyl-diphospho-N-acetylmuramoyl-(N-acetylglucosamine)-L-alanyl-gamma-D-glutamyl-L-lysyl-D-alanyl-D-alanine | cytosol | 2.4.1.227 | DEBA_RS13905 | -
Undecaprenyl-diphospho-N-acetylmuramoyl-(N-acetylglucosamine)-L-alanyl-gamma-D-glutamyl-L-lysyl-D-alanyl-D-alanine:ammonia ligase (ADP-forming) | ATP + NH3 + Undecaprenyl-diphospho-N-acetylmuramoyl-(N-acetylglucosamine)-L-alanyl-gamma-D-glutamyl-L-lysyl-D-alanyl-D-alanine → ADP + Phosphate + H+ + Undecaprenyl-diphospho-N-acetylmuramoyl-(N-acetylglucosamine)-L-alanyl-D-isoglutaminyl-L-lysyl-D-alanyl-D-alanine | cytosol | 6.3.5.- | DEBA_RS05720 | -

Genes: DEBA_RS13905, DEBA_RS13890, DEBA_RS05720, DEBA_RS13440